Lactobacillus ozensis DSM 23829 = JCM 17196 (Tjmoutinho/Lactobacillus): Vitamin B6 metabolism
Organism: Apilactobacillus ozensis DSM 23829 = JCM 17196
6 reactions and 6 genes.
The model file names no subsystems; reactions are grouped by the subsystem or pathway that their identifiers have in BiGG, VMH, KEGG or MetaCyc, so a group may be only a fragment of its pathway.

- H2O + NAD + D-Erythrose4-phosphate -> NADH + 2 H+ + 4-Phosphoerythronate in the cytosol. D-erythrose 4-phosphate:NAD+ oxidoreductase (EC 1.2.1.72), encoded by 1423781_._3_._peg_._1050 or 1423781_._3_._peg_._1113.
- ATP + Pyridoxal <-> ADP + Pyridoxal phosphate + H+ in the cytosol. ATP:pyridoxal 5'-phosphotransferase (EC 2.7.1.35), encoded by 1423781_._3_._peg_._1398 or 1423781_._3_._peg_._1642.
- H2O + 4-(Phosphonooxy)-threonine -> Phosphate + 4-Hydroxy-L-threonine in the cytosol. O-Phospho-4-hydroxy-L-threonine phospho-lyase (adding water) (EC 4.2.3.1), encoded by 1423781_._3_._peg_._1643 or 1423781_._3_._peg_._1644.
- ATP + Pyridoxol <-> ADP + H+ + Pyridoxine phosphate in the cytosol. ATP:pyridoxine 5'-phosphotransferase (EC 2.7.1.-, 2.7.1.35), encoded by 1423781_._3_._peg_._1398 or 1423781_._3_._peg_._1642.
- ATP + PM <-> ADP + H+ + Pyridoxamine phosphate in the cytosol. ATP:pyridoxal 5'-phosphotransferase (EC 2.7.1.35), encoded by 1423781_._3_._peg_._1398 or 1423781_._3_._peg_._1642.
- L-Glutamine + Glyceraldehyde3-phosphate + D-Ribulose5-phosphate -> 3 H2O + Phosphate + Pyridoxal phosphate + L-Glutamate + H+ in the cytosol. Pyridoxal 5-phosphate synthase, no gene assigned.

Genes: 1423781_._3_._peg_._1050, 1423781_._3_._peg_._1113, 1423781_._3_._peg_._1398, 1423781_._3_._peg_._1642, 1423781_._3_._peg_._1643, 1423781_._3_._peg_._1644